cholesterol degradation to androstenedione III (anaerobic) in Phenylobacterium zucineum
Subsystem of Phenylobacterium-zucineum (paromita98/RECONSTRUCTION-OF-GENOME-SCALE-METABOLIC-MODEL), a genome-scale metabolic model of Phenylobacterium zucineum. It holds 3 reactions and 1 gene.

1. (2S)-2-Methylacyl-CoA 2-epimerase, EC 5.1.99.4
   (2S)-2-Methylacyl-CoA ⇌ (2R)-2-Methylacyl-CoA  (cytosol)
   Genes: NC_011144_1_1820801_1819710
   KEGG R04729; MetaNetX MNXR109085

2. 3alpha,7alpha-dihydroxy-5beta-cholestanoyl-CoA 25-epimerase, EC 5.1.99.4
   (25R)-3alpha,7alpha-Dihydroxy-5beta-cholestanoyl-CoA ⇌ (25S)-3alpha,7alpha-Dihydroxy-5beta-cholestanoyl-CoA  (cytosol)
   Genes: NC_011144_1_1820801_1819710
   KEGG R08739; MetaNetX MNXR112243

3. 3alpha,7alpha,12alpha-trihydroxy-5beta-cholestan-26-oyl-CoA25-epimerase, EC 5.1.99.4
   3 H+ + (25R)-3alpha,7alpha,12alpha-Trihydroxy-5beta-cholestan-26-oyl-CoA ⇌ (25S)-3alpha,7alpha,12alpha-Trihydroxy-5beta-cholestan-26-oyl-CoA  (cytosol)
   Genes: NC_011144_1_1820801_1819710
   KEGG R08734; MetaNetX MNXR112240